Biosynthesis of secondary metabolites - Amedibacterium intestinale JCM 30884 (part 1 of 2)
KEGG pathway aarg01110
Organism: Amedibacterium intestinale JCM 30884 (Prokaryotes > Bacteria > other Bacillota > Amedibacterium)
Genes are placed on KEGG's reference pathway by orthology. The organism may not use every step.
Class: Pathway map

Riboflavin biosynthesis, plants and bacteria, GTP => riboflavin/FMN/FAD (module M00125, complete in this genome):
Step 1: GTP <=> 2,5-Diamino-6-(5-phospho-D-ribosylamino)pyrimidin-4(3H)-one. GTP + 4 H2O <=> Formate + 2,5-Diamino-6-(5-phospho-D-ribosylamino)pyrimidin-4(3H)-one + 2 Orthophosphate (R00425, EC 3.5.4.25). Catalysed by 3,4-dihydroxy 2-butanone 4-phosphate synthase / GTP cyclohydrolase II: ribA (Aargi30884_20920).
Step 2: 2,5-Diamino-6-(5-phospho-D-ribosylamino)pyrimidin-4(3H)-one <=> 5-Amino-6-(5'-phosphoribosylamino)uracil. 2,5-Diamino-6-(5-phospho-D-ribosylamino)pyrimidin-4(3H)-one + H2O <=> 5-Amino-6-(5'-phosphoribosylamino)uracil + Ammonia (R03459, EC 3.5.4.26). Catalysed by diaminohydroxyphosphoribosylaminopyrimidine deaminase / 5-amino-6-(5-phosphoribosylamino)uracil reductase: ribD (Aargi30884_20900).
Step 3: 5-Amino-6-(5'-phosphoribosylamino)uracil <=> 5-Amino-6-(5'-phospho-D-ribitylamino)uracil. 5-Amino-6-(5'-phospho-D-ribitylamino)uracil + NADP+ <=> 5-Amino-6-(5'-phosphoribosylamino)uracil + NADPH + H+ (R03458, EC 1.1.1.193). Catalysed by diaminohydroxyphosphoribosylaminopyrimidine deaminase / 5-amino-6-(5-phosphoribosylamino)uracil reductase: ribD.
Step 4: 5-Amino-6-(5'-phospho-D-ribitylamino)uracil <=> 5-Amino-6-(1-D-ribitylamino)uracil. 5-Amino-6-(5'-phospho-D-ribitylamino)uracil + H2O <=> 5-Amino-6-(1-D-ribitylamino)uracil + Orthophosphate (R07280, EC 3.1.3.104). Catalysed by 5-amino-6-(5-phospho-D-ribitylamino)uracil phosphatase: Aargi30884_12280.
Step 5: New starting compound: D-Ribulose 5-phosphate <=> L-3,4-Dihydroxybutan-2-one 4-phosphate. D-Ribulose 5-phosphate <=> L-3,4-Dihydroxybutan-2-one 4-phosphate + Formate (R07281, EC 4.1.99.12). Catalysed by 3,4-dihydroxy 2-butanone 4-phosphate synthase / GTP cyclohydrolase II: ribA.
Step 6: 5-Amino-6-(1-D-ribitylamino)uracil + L-3,4-Dihydroxybutan-2-one 4-phosphate <=> 6,7-Dimethyl-8-(D-ribityl)lumazine. 5-Amino-6-(1-D-ribitylamino)uracil + L-3,4-Dihydroxybutan-2-one 4-phosphate <=> 6,7-Dimethyl-8-(D-ribityl)lumazine + 2 H2O + Orthophosphate (R04457, EC 2.5.1.78). Catalysed by 6,7-dimethyl-8-ribityllumazine synthase: ribH (Aargi30884_20930).
Step 7: 6,7-Dimethyl-8-(D-ribityl)lumazine <=> Riboflavin. 2 6,7-Dimethyl-8-(D-ribityl)lumazine <=> Riboflavin + 5-Amino-6-(1-D-ribitylamino)uracil (R00066, EC 2.5.1.9). Catalysed by riboflavin synthase: ribC (Aargi30884_20910).
Step 8: Riboflavin <=> FMN. ATP + Riboflavin <=> ADP + FMN (R00549, EC 2.7.1.26). Catalysed by riboflavin kinase / FMN adenylyltransferase: ribF (Aargi30884_05520).
Step 9: FMN <=> FAD. ATP + FMN <=> Diphosphate + FAD (R00161, EC 2.7.7.2). Catalysed by riboflavin kinase / FMN adenylyltransferase: ribF.

dTDP-L-Rha biosynthesis, Glc-1P => dTDP-L-Rha (module M00793, complete in this genome):
Step 1: D-Glucose 1-phosphate <=> dTDP-glucose. dTTP + D-Glucose 1-phosphate <=> Diphosphate + dTDP-glucose (R02328, EC 2.7.7.24). Catalysed by glucose-1-phosphate thymidylyltransferase: rmlA (Aargi30884_24470).
Step 2: dTDP-glucose <=> dTDP-4-oxo-6-deoxy-D-glucose. dTDP-glucose <=> dTDP-4-oxo-6-deoxy-D-glucose + H2O (R06513, EC 4.2.1.46). Catalysed by dTDP-glucose 4,6-dehydratase: Aargi30884_24490.
Step 3: dTDP-4-oxo-6-deoxy-D-glucose <=> dTDP-4-dehydro-beta-L-rhamnose (R06514, EC 5.1.3.13). Catalysed by dTDP-4-dehydrorhamnose 3,5-epimerase: rfbC (Aargi30884_24480).
Step 4: dTDP-4-dehydro-beta-L-rhamnose <=> dTDP-L-rhamnose. dTDP-L-rhamnose + NADP+ <=> dTDP-4-dehydro-beta-L-rhamnose + NADPH + H+ (R02777, EC 1.1.1.133). Catalysed by dTDP-4-dehydrorhamnose reductase: Aargi30884_11650, Aargi30884_24500.

Cysteine biosynthesis, serine => cysteine (module M00021, complete in this genome):
Step 1: L-Serine <=> O-Acetyl-L-serine. L-Serine + Acetyl-CoA <=> O-Acetyl-L-serine + CoA (R00586, EC 2.3.1.30). Catalysed by serine O-acetyltransferase: cysE (Aargi30884_02110).
Step 2: O-Acetyl-L-serine + Hydrogen sulfide <=> L-Cysteine. O-Acetyl-L-serine + Hydrogen sulfide <=> L-Cysteine + Acetate (R00897, EC 2.5.1.47). Catalysed by cysteine synthase: cysK (Aargi30884_02100).

C5 isoprenoid biosynthesis, non-mevalonate pathway (module M00096, partly present):
Step 1: D-Glyceraldehyde 3-phosphate + Pyruvate <=> 1-Deoxy-D-xylulose 5-phosphate. Pyruvate + D-Glyceraldehyde 3-phosphate <=> 1-Deoxy-D-xylulose 5-phosphate + CO2 (R05636, EC 2.2.1.7). Catalysed by 1-deoxy-D-xylulose-5-phosphate synthase: dxs (Aargi30884_05310), Aargi30884_20780.
Step 2: 1-Deoxy-D-xylulose 5-phosphate <=> 2-C-Methyl-D-erythritol 4-phosphate. 2-C-Methyl-D-erythritol 4-phosphate + NADP+ <=> 1-Deoxy-D-xylulose 5-phosphate + NADPH + H+ (R05688, EC 1.1.1.267). Catalysed by 1-deoxy-D-xylulose-5-phosphate reductoisomerase: dxr2 (Aargi30884_06880).
Step 3: 2-C-Methyl-D-erythritol 4-phosphate <=> 4-(Cytidine 5'-diphospho)-2-C-methyl-D-erythritol. 2-C-Methyl-D-erythritol 4-phosphate + CTP <=> 4-(Cytidine 5'-diphospho)-2-C-methyl-D-erythritol + Diphosphate (R05633, EC 2.7.7.60). Catalysed by 2-C-methyl-D-erythritol 4-phosphate cytidylyltransferase: ispD (Aargi30884_18580).
Step 4: 4-(Cytidine 5'-diphospho)-2-C-methyl-D-erythritol <=> 2-Phospho-4-(cytidine 5'-diphospho)-2-C-methyl-D-erythritol. 4-(Cytidine 5'-diphospho)-2-C-methyl-D-erythritol + ATP <=> 2-Phospho-4-(cytidine 5'-diphospho)-2-C-methyl-D-erythritol + ADP (R05634, EC 2.7.1.148). Catalysed by 4-diphosphocytidyl-2-C-methyl-D-erythritol kinase: ispE (Aargi30884_19720).
Step 5: 2-Phospho-4-(cytidine 5'-diphospho)-2-C-methyl-D-erythritol <=> 2-C-Methyl-D-erythritol 2,4-cyclodiphosphate. 2-Phospho-4-(cytidine 5'-diphospho)-2-C-methyl-D-erythritol <=> 2-C-Methyl-D-erythritol 2,4-cyclodiphosphate + CMP (R05637, EC 4.6.1.12). Catalysed by 2-C-methyl-D-erythritol 2,4-cyclodiphosphate synthase: Aargi30884_24080.
Step 6: 2-C-Methyl-D-erythritol 2,4-cyclodiphosphate <=> 1-Hydroxy-2-methyl-2-butenyl 4-diphosphate. 2-C-Methyl-D-erythritol 2,4-cyclodiphosphate + 2 Reduced ferredoxin <=> 1-Hydroxy-2-methyl-2-butenyl 4-diphosphate + H2O + 2 Oxidized ferredoxin (R08689, EC 1.17.7.1). Catalysed by (E)-4-hydroxy-3-methylbut-2-enyl-diphosphate synthase: ispG (Aargi30884_04890). Alternatively: 1-Hydroxy-2-methyl-2-butenyl 4-diphosphate + H2O + Oxidized flavodoxin <=> 2-C-Methyl-D-erythritol 2,4-cyclodiphosphate + Reduced flavodoxin (R10859, EC 1.17.7.3). Catalysed by (E)-4-hydroxy-3-methylbut-2-enyl-diphosphate synthase: ispG.
Step 7: 1-Hydroxy-2-methyl-2-butenyl 4-diphosphate <=> Isopentenyl diphosphate. 1-Hydroxy-2-methyl-2-butenyl 4-diphosphate + 2 Reduced ferredoxin + 2 H+ <=> Isopentenyl diphosphate + 2 Oxidized ferredoxin + H2O (R05884, EC 1.17.7.4). Catalysed by 4-hydroxy-3-methylbut-2-en-1-yl diphosphate reductase: ispH (Aargi30884_04860).
Step 8: Isopentenyl diphosphate <=> Dimethylallyl diphosphate. Reaction R01123. No gene is listed for this step.

Lysine biosynthesis, DAP aminotransferase pathway, aspartate => lysine (module M00527, partly present):
Step 1: L-Aspartate <=> 4-Phospho-L-aspartate. ATP + L-Aspartate <=> ADP + 4-Phospho-L-aspartate (R00480, EC 2.7.2.4). Catalysed by aspartate kinase: Aargi30884_18480.
Step 2: 4-Phospho-L-aspartate <=> L-Aspartate 4-semialdehyde. L-Aspartate 4-semialdehyde + Orthophosphate + NADP+ <=> 4-Phospho-L-aspartate + NADPH + H+ (R02291, EC 1.2.1.11). Catalysed by aspartate-semialdehyde dehydrogenase: asd (Aargi30884_29170).
Step 3: L-Aspartate 4-semialdehyde <=> (2S,4S)-4-Hydroxy-2,3,4,5-tetrahydrodipicolinate. L-Aspartate 4-semialdehyde + Pyruvate <=> (2S,4S)-4-Hydroxy-2,3,4,5-tetrahydrodipicolinate + H2O (R10147, EC 4.3.3.7). Catalysed by 4-hydroxy-tetrahydrodipicolinate synthase: dapA (Aargi30884_06440).
Step 4: (2S,4S)-4-Hydroxy-2,3,4,5-tetrahydrodipicolinate <=> 2,3,4,5-Tetrahydrodipicolinate. Reaction R04198 or R04199. No gene is listed for this step.
Step 5: 2,3,4,5-Tetrahydrodipicolinate <=> LL-2,6-Diaminoheptanedioate. LL-2,6-Diaminoheptanedioate + 2-Oxoglutarate <=> 2,3,4,5-Tetrahydrodipicolinate + L-Glutamate + H2O (R07613, EC 2.6.1.83). Catalysed by LL-diaminopimelate aminotransferase: aspB_2 (Aargi30884_13070).
Step 6: LL-2,6-Diaminoheptanedioate <=> meso-2,6-Diaminoheptanedioate (R02735, EC 5.1.1.7). Catalysed by diaminopimelate epimerase: dapF (Aargi30884_21810).
Step 7: meso-2,6-Diaminoheptanedioate <=> L-Lysine. Reaction R00451. No gene is listed for this step.

Shikimate pathway, phosphoenolpyruvate + erythrose-4P => chorismate (module M00022, partly present):
Step 1: Phosphoenolpyruvate + D-Erythrose 4-phosphate <=> 2-Dehydro-3-deoxy-D-arabino-heptonate 7-phosphate. Phosphoenolpyruvate + D-Erythrose 4-phosphate + H2O <=> 2-Dehydro-3-deoxy-D-arabino-heptonate 7-phosphate + Orthophosphate (R01826, EC 2.5.1.54). Catalysed by 3-deoxy-7-phosphoheptulonate synthase: Aargi30884_05950, Aargi30884_23460.
Step 2: 2-Dehydro-3-deoxy-D-arabino-heptonate 7-phosphate <=> 3-Dehydroquinate. 2-Dehydro-3-deoxy-D-arabino-heptonate 7-phosphate <=> 3-Dehydroquinate + Orthophosphate (R03083, EC 4.2.3.4). Catalysed by 3-dehydroquinate synthase: aroB (Aargi30884_23480).
Step 3: 3-Dehydroquinate <=> 3-Dehydroshikimate. 3-Dehydroquinate <=> 3-Dehydroshikimate + H2O (R03084, EC 4.2.1.10). Catalysed by 3-dehydroquinate dehydratase I: aroD (Aargi30884_05860).
Step 4: 3-Dehydroshikimate <=> Shikimate. Reaction R02413. No gene is listed for this step.
Step 5: Shikimate <=> Shikimate 3-phosphate. Reaction R02412. No gene is listed for this step.
Step 6: Shikimate 3-phosphate <=> 5-O-(1-Carboxyvinyl)-3-phosphoshikimate. Phosphoenolpyruvate + Shikimate 3-phosphate <=> Orthophosphate + 5-O-(1-Carboxyvinyl)-3-phosphoshikimate (R03460, EC 2.5.1.19). Catalysed by 3-phosphoshikimate 1-carboxyvinyltransferase: aroA (Aargi30884_23450).
Step 7: 5-O-(1-Carboxyvinyl)-3-phosphoshikimate <=> Chorismate. 5-O-(1-Carboxyvinyl)-3-phosphoshikimate <=> Chorismate + Orthophosphate (R01714, EC 4.2.3.5). Catalysed by chorismate synthase: aroC (Aargi30884_23470).

Heme biosynthesis, plants and bacteria, glutamate => heme (module M00121, partly present):
Step 1: L-Glutamate <=> L-Glutamyl-tRNA(Glu). tRNA(Glu) + L-Glutamate + ATP <=> L-Glutamyl-tRNA(Glu) + Diphosphate + AMP (R05578, EC 6.1.1.17, 6.1.1.24). Catalysed by glutamyl-tRNA synthetase: gltX (Aargi30884_11800).
Step 2: L-Glutamyl-tRNA(Glu) <=> (S)-4-Amino-5-oxopentanoate. L-Glutamyl-tRNA(Glu) + NADPH + H+ <=> (S)-4-Amino-5-oxopentanoate + tRNA(Glu) + NADP+ (R04109, EC 1.2.1.70). Catalysed by glutamyl-tRNA reductase: hemA (Aargi30884_00600).
Step 3: (S)-4-Amino-5-oxopentanoate <=> 5-Aminolevulinate. 5-Aminolevulinate <=> (S)-4-Amino-5-oxopentanoate (R02272, EC 5.4.3.8). Catalysed by glutamate-1-semialdehyde 2,1-aminomutase: hemL (Aargi30884_00630).
Step 4: 5-Aminolevulinate <=> Porphobilinogen. 2 5-Aminolevulinate <=> Porphobilinogen + 2 H2O (R00036, EC 4.2.1.24). Catalysed by porphobilinogen synthase: hemB (Aargi30884_00620).
Step 5: Porphobilinogen <=> Hydroxymethylbilane. Reaction R00084. No gene is listed for this step.
Step 6: Hydroxymethylbilane <=> Uroporphyrinogen III. Hydroxymethylbilane <=> Uroporphyrinogen III + H2O (R03165, EC 4.2.1.75). Catalysed by uroporphyrinogen III methyltransferase / synthase: Aargi30884_00610.
Step 7: Uroporphyrinogen III <=> Coproporphyrinogen III. Reaction R03197. No gene is listed for this step.
Step 8: Coproporphyrinogen III <=> Protoporphyrinogen IX. Reaction R03220 or R06895. No gene is listed for this step.
Step 9: Protoporphyrinogen IX => Protoporphyrin. Reaction R03222 or R09489 or R12605. No gene is listed for this step.
Step 10: Protoporphyrin <=> Heme. Reaction R00310. No gene is listed for this step.

Phenylalanine biosynthesis, chorismate => phenylpyruvate => phenylalanine (module M00024, partly present):
Step 1: Chorismate <=> Prephenate (R01715, EC 5.4.99.5). Catalysed by chorismate mutase: Aargi30884_29180; chorismate mutase / prephenate dehydratase: pheA (Aargi30884_23500).
Step 2: Prephenate <=> Phenylpyruvate. Prephenate <=> Phenylpyruvate + H2O + CO2 (R01373, EC 4.2.1.51). Catalysed by chorismate mutase / prephenate dehydratase: pheA.
Step 3: Phenylpyruvate <=> L-Phenylalanine. L-Phenylalanine + 2-Oxoglutarate <=> Phenylpyruvate + L-Glutamate (R00694, EC 2.6.1.9). Catalysed by histidinol-phosphate aminotransferase: Aargi30884_17360.

C10-C20 isoprenoid biosynthesis, bacteria (module M00364, partly present):
Step 1: Dimethylallyl diphosphate + Isopentenyl diphosphate <=> Geranyl diphosphate. Dimethylallyl diphosphate + Isopentenyl diphosphate <=> Diphosphate + Geranyl diphosphate (R01658, EC 2.5.1.1). Catalysed by geranylgeranyl diphosphate synthase, type II: ispA (Aargi30884_05320).
Step 2: Geranyl diphosphate + Isopentenyl diphosphate <=> trans,trans-Farnesyl diphosphate. Geranyl diphosphate + Isopentenyl diphosphate <=> Diphosphate + trans,trans-Farnesyl diphosphate (R02003, EC 2.5.1.10). Catalysed by geranylgeranyl diphosphate synthase, type II: ispA.
Step 3: trans,trans-Farnesyl diphosphate + Isopentenyl diphosphate <=> Geranylgeranyl diphosphate. trans,trans-Farnesyl diphosphate + Isopentenyl diphosphate <=> Diphosphate + Geranylgeranyl diphosphate (R02061, EC 2.5.1.29). Catalysed by geranylgeranyl diphosphate synthase, type II: ispA.

Trehalose biosynthesis, D-glucose-1P => trehalose (module M00565, partly present):
Step 1: D-Glucose 1-phosphate <=> ADP-glucose. ATP + D-Glucose 1-phosphate <=> Diphosphate + ADP-glucose (R00948, EC 2.7.7.27). Catalysed by glucose-1-phosphate adenylyltransferase: glgD (Aargi30884_16730), glgC (Aargi30884_16740).
Step 2: ADP-glucose <=> Amylose. ADP-glucose + Amylose <=> ADP + Amylose (R02421, EC 2.4.1.21). Catalysed by starch synthase: glgA (Aargi30884_16720).
Step 3: Amylose <=> Starch (R02110, EC 2.4.1.18). Catalysed by 1,4-alpha-glucan branching enzyme: glgB (Aargi30884_26820).
Step 4: Starch <=> Maltodextrin. Reaction R11261. No gene is listed for this step.
Step 5: Maltodextrin <=> 1-alpha-D-[(1->4)-alpha-D-Glucosyl](n-1)-alpha-D-glucopyranoside. Reaction R01824. No gene is listed for this step.
Step 6: 1-alpha-D-[(1->4)-alpha-D-Glucosyl](n-1)-alpha-D-glucopyranoside <=> alpha,alpha-Trehalose. Reaction R11256. No gene is listed for this step.

Further reactions:
  Acetyl-CoA <=> Acetoacetyl-CoA. 2 Acetyl-CoA <=> CoA + Acetoacetyl-CoA (R00238, EC 2.3.1.9). Catalysed by acetyl-CoA C-acetyltransferase: Aargi30884_03070.
  trans-Anhydromevalonate 5-phosphate <=> Isopentenyl phosphate. trans-Anhydromevalonate 5-phosphate <=> Isopentenyl phosphate + CO2 (R12895, EC 4.1.1.126). Catalysed by flavin prenyltransferase: Aargi30884_16910.
  3-(Imidazol-4-yl)-2-oxopropyl phosphate <=> L-Histidinol phosphate. L-Histidinol phosphate + 2-Oxoglutarate <=> 3-(Imidazol-4-yl)-2-oxopropyl phosphate + L-Glutamate (R03243, EC 2.6.1.9). Catalysed by histidinol-phosphate aminotransferase: Aargi30884_17360.
  L-Histidinol phosphate <=> L-Histidinol. L-Histidinol phosphate + H2O <=> L-Histidinol + Orthophosphate (R03013, EC 3.1.3.15). Catalysed by histidinol-phosphatase (PHP family): Aargi30884_02820, Aargi30884_15090, Aargi30884_22090.
  2-Phosphoglycolate <=> Glycolate. 2-Phosphoglycolate + H2O <=> Glycolate + Orthophosphate (R01334, EC 3.1.3.18). Catalysed by phosphoglycolate phosphatase: Aargi30884_01450.
  Glycine <=> L-Serine. 5,10-Methylenetetrahydrofolate + Glycine + H2O <=> Tetrahydrofolate + L-Serine (R00945, EC 2.1.2.1). Catalysed by glycine hydroxymethyltransferase: glyA (Aargi30884_20280).
  4-Hydroxy-3-polyprenylbenzoate <=> 2-Polyprenylphenol. 2-Polyprenylphenol + CO2 <=> 4-Hydroxy-3-polyprenylbenzoate (R04985, EC 4.1.1.98). Catalysed by flavin prenyltransferase: Aargi30884_16910.
  D-Fructose 6-phosphate <=> D-Mannose 6-phosphate. D-Mannose 6-phosphate <=> D-Fructose 6-phosphate (R00772, EC 5.3.1.8). Catalysed by mannose-6-phosphate isomerase: Aargi30884_04670, Aargi30884_11530, pmi (Aargi30884_11680).
  Uroporphyrinogen III <=> Precorrin 2. 2 S-Adenosyl-L-methionine + Uroporphyrinogen III <=> 2 S-Adenosyl-L-homocysteine + Precorrin 2 (R03194, EC 2.1.1.107). Catalysed by uroporphyrinogen III methyltransferase / synthase: Aargi30884_00610.
  L-Methionine <=> S-Adenosyl-L-methionine. Orthophosphate + Diphosphate + S-Adenosyl-L-methionine <=> ATP + L-Methionine + H2O (R00177, EC 2.5.1.6). Catalysed by S-adenosylmethionine synthetase: metK (Aargi30884_20810).
  Ammonia <=> L-Glutamine. ATP + L-Glutamate + Ammonia <=> ADP + Orthophosphate + L-Glutamine (R00253, EC 6.3.1.2). Catalysed by glutamine synthetase: Aargi30884_10610.
  L-Glutamine <=> Carbamoyl phosphate. 2 ATP + L-Glutamine + HCO3- + H2O <=> 2 ADP + Orthophosphate + L-Glutamate + Carbamoyl phosphate (R00575, EC 6.3.5.5). Catalysed by carbamoyl-phosphate synthase large subunit: carB (Aargi30884_09510); carbamoyl-phosphate synthase small subunit: carA (Aargi30884_09520).
  L-Arogenate <=> L-Phenylalanine. L-Arogenate <=> L-Phenylalanine + H2O + CO2 (R00691, EC 4.2.1.51). Catalysed by chorismate mutase / prephenate dehydratase: pheA.
  trans,trans-Farnesyl diphosphate <=> di-trans,poly-cis-Undecaprenyl diphosphate. trans,trans-Farnesyl diphosphate + 8 Isopentenyl diphosphate <=> di-trans,poly-cis-Undecaprenyl diphosphate + 8 Diphosphate (R06447, EC 2.5.1.31). Catalysed by undecaprenyl diphosphate synthase: uppS (Aargi30884_06900), Aargi30884_23610.
  Acetaldehyde <=> Acetate. Acetaldehyde + NAD+ + H2O <=> Acetate + NADH + H+ (R00710, EC 1.2.1.3). Catalysed by aldehyde dehydrogenase (NAD+): Aargi30884_10040.
  cis-beta-D-Glucosyl-2-hydroxycinnamate <=> cis-2-Hydroxycinnamate. cis-beta-D-Glucosyl-2-hydroxycinnamate + H2O <=> cis-2-Hydroxycinnamate + D-Glucose (R04998, EC 3.2.1.21). Catalysed by beta-glucosidase: Aargi30884_17630.
  Pyruvate <=> Phosphoenolpyruvate. ATP + Pyruvate <=> ADP + Phosphoenolpyruvate (R00200, EC 2.7.1.40). Catalysed by pyruvate kinase: pyk (Aargi30884_02970).
  Pyruvate <=> Acetyl-CoA. 2 Reduced ferredoxin + Acetyl-CoA + CO2 + 2 H+ <=> 2 Oxidized ferredoxin + Pyruvate + CoA (R01196, EC 1.2.7.1). Catalysed by pyruvate-ferredoxin/flavodoxin oxidoreductase: Aargi30884_10820.
  4-Coumarate <=> 4-Hydroxystyrene. 4-Coumarate <=> 4-Hydroxystyrene + CO2 (R02952, EC 4.1.1.102). Catalysed by flavin prenyltransferase: Aargi30884_16910.
  (S)-4-Hydroxymandelate <=> 4-Hydroxyphenylglyoxylate. (S)-4-Hydroxymandelate + Oxygen <=> 4-Hydroxyphenylglyoxylate + Hydrogen peroxide (R06633, EC 1.1.3.46). Catalysed by 4-hydroxymandelate oxidase: Aargi30884_12510.
  L-Tyrosine <=> 3-(4-Hydroxyphenyl)pyruvate. L-Tyrosine + 2-Oxoglutarate <=> 3-(4-Hydroxyphenyl)pyruvate + L-Glutamate (R00734, EC 2.6.1.9). Catalysed by histidinol-phosphate aminotransferase: Aargi30884_17360.
